A KEGG organism pathway
Organism: Virgibacillus halodenitrificans (Prokaryotes > Bacteria > Bacilli > Virgibacillus)
The steps and any description are KEGG's general ones. This genome's genes are matched to them by orthology.

## Reactions
Catechol => 2-Hydroxymuconate semialdehyde. Catechol + Oxygen <=> 2-Hydroxymuconate semialdehyde (R00816, EC 1.13.11.2). Catalysed by catechol 2,3-dioxygenase: BME96_15375.
4-Methylcatechol => 2-Hydroxy-5-methyl-cis,cis-muconic semialdehyde. 4-Methylcatechol + Oxygen <=> 2-Hydroxy-5-methyl-cis,cis-muconic semialdehyde (R05295, EC 1.13.11.2). Catalysed by catechol 2,3-dioxygenase: BME96_15375.
2,3-Dihydroxytoluene => 2-Hydroxy-6-keto-2,4-heptadienoate. 2,3-Dihydroxytoluene + Oxygen <=> 2-Hydroxy-6-keto-2,4-heptadienoate (R04089, EC 1.13.11.2). Catalysed by catechol 2,3-dioxygenase: BME96_15375.
4-Hydroxyphenylacetate => 3,4-Dihydroxyphenylacetate. 4-Hydroxyphenylacetate + Oxygen + NADH + H+ <=> 3,4-Dihydroxyphenylacetate + NAD+ + H2O (R02698, EC 1.14.14.9). Catalysed by 4-hydroxyphenylacetate 3-monooxygenase: BME96_15020.
3-Vinylcatechol => 2-Hydroxy-6-oxoocta-2,4,7-trienoate. 3-Vinylcatechol + Oxygen <=> 2-Hydroxy-6-oxoocta-2,4,7-trienoate (R05404, EC 1.13.11.2). Catalysed by catechol 2,3-dioxygenase: BME96_15375.
1-Hydroxymethylnaphthalene => 1-Naphthaldehyde. 1-Hydroxymethylnaphthalene + NAD+ <=> 1-Naphthaldehyde + NADH + H+ (R06917, EC 1.1.1.1). Catalysed by S-(hydroxymethyl)glutathione dehydrogenase / alcohol dehydrogenase: BME96_01605; alcohol dehydrogenase, propanol-preferring: BME96_05305.
(2-Naphthyl)methanol => 2-Naphthaldehyde. (2-Naphthyl)methanol + NAD+ <=> 2-Naphthaldehyde + NADH + H+ (R06927, EC 1.1.1.1). Catalysed by S-(hydroxymethyl)glutathione dehydrogenase / alcohol dehydrogenase: BME96_01605; alcohol dehydrogenase, propanol-preferring: BME96_05305.

Name of this pathway: Degradation of aromatic compounds - Virgibacillus halodenitrificans
KEGG pathway vhl01220
Class: Pathway map

Microorganisms are known to be capable of degrading diverse chemical substances including man-made chemicals in the environment that are mostly aromatic compounds. This diagram illustrates combination patterns of reaction modules for biodegradation of aromatic compounds, consisting of three main types of ring dihydroxylation modules, followed by meta- or ortho-cleavage modules, together with an optional preprocessing module for converting methyl group to carboxyl group on the aromatic ring.
